Pseudoalteromonas_haloplanktis_TAC125_SEED_model (yw595/SEED), a genome-scale metabolic model of Pseudoalteromonas translucida TAC125: subsystems with one or two reactions

Threonine degradation
1. L-Threonine acetaldehyde-lyase (rxn00541), EC 4.1.2.5
   L-Threonine ⇌ Glycine + Acetaldehyde  (cytosol)
   Genes: peg.3208
2. L-Threonine:NAD+ oxidoreductase (rxn01068), EC 1.1.1.103
   NAD + L-Threonine ⇌ NADH + H+ + L-2-Amino-acetoacetate  (cytosol)
   Genes: peg.2328

Acetyl-CoA fermentation to Butyrate
1. (S)-3-Hydroxybutanoyl-CoA:NAD+ oxidoreductase (rxn01451), EC 1.1.1.35
   NAD + (S)-3-Hydroxybutyryl-CoA ⇌ NADH + H+ + Acetoacetyl-CoA  (cytosol)
   Genes: (peg.1046 and peg.1731) or (peg.1046 and peg.22) or (peg.1046 and peg.383)
2. (S)-3-Hydroxybutanoyl-CoA 3-epimerase (rxn02345), EC 5.1.2.3
   (S)-3-Hydroxybutyryl-CoA ⇌ (R)-3-Hydroxybutanoyl-CoA  (cytosol)
   Genes: (peg.1731) or (peg.22)

CMP-N-acetylneuraminate Biosynthesis
1. UDP-N-acetyl-D-glucosamine 2-epimerase (rxn00292), EC 5.1.3.14
   H2O + UDP-N-acetylglucosamine ⇌ UDP + N-Acetyl-D-mannosamine  (cytosol)
   Genes: peg.449
2. ATP:N-acyl-D-mannosamine 6-phosphotransferase (rxn01951), EC 2.7.1.60
   ATP + N-Acetyl-D-mannosamine ⇌ ADP + N-Acetylmannosamine 6-phosphate  (cytosol)
   Genes: peg.2982

Teichoic and lipoteichoic acids biosynthesis
1. Undecaprenyl-diphosphate phosphohydrolase (rxn03901), EC 3.6.1.27
   H2O + Bactoprenyl diphosphate → Phosphate + H+ + Undecaprenylphosphate  (cytosol)
   Genes: (peg.2313) or (peg.3182)

Pyruvate Alanine Serine Interconversions
1. L-serine ammonia-lyase (rxn00165), EC 4.3.1.15
   L-Serine → NH3 + Pyruvate  (cytosol)
   Genes: peg.932

Alanine biosynthesis
1. L-Valine:2-oxoglutarate aminotransferase (rxn00903), EC 2.6.1.6
   2-Oxoglutarate + L-Valine ⇌ L-Glutamate + 3-Methyl-2-oxobutanoate  (cytosol)
   Genes: peg.2102
2. L-Valine:pyruvate aminotransferase (rxn00904), EC 2.6.1.66
   Pyruvate + L-Valine ⇌ L-Alanine + 3-Methyl-2-oxobutanoate  (cytosol)
   Genes: peg.2040

Methicillin resistance in Staphylococci
1. UDP-N-acetylmuramoyl-L-alanyl-D-glutamate:meso-2,6- (rxn02011), EC 6.3.2.13
   ATP + meso-2,6-Diaminopimelate + UDP-N-acetylmuramoyl-L-alanyl-D-glutamate → ADP + Phosphate + H+ + UDP-N-acetylmuramoyl-L-alanyl-D-gamma-glutamyl-meso-2-6-diaminopimelate  (cytosol)
   Genes: peg.2692

D-ribose utilization
1. D-Ribose-5-phosphate ketol-isomerase (rxn00777), EC 5.3.1.6
   ribose-5-phosphate ⇌ D-Ribulose5-phosphate  (cytosol)
   Genes: peg.637

Carotenoids
1. Dimethylallyl-diphosphate:isopentenyl-diphosphate (rxn01213), EC 2.5.1.10
   Isopentenyldiphosphate + DMAPP → PPi + Geranyldiphosphate  (cytosol)
   Genes: peg.2432
2. Geranyl-diphosphate:isopentenyl-diphosphate geranyltrans-transferase (rxn01466), EC 2.5.1.10
   Isopentenyldiphosphate + Geranyldiphosphate → PPi + Farnesyldiphosphate  (cytosol)
   Genes: peg.2432

Lysine degradation
1. L-Lysine 2,3-aminomutase (rxn00321), EC 5.4.3.2
   L-Lysine ⇌ L-beta-Lysine  (cytosol)
   Genes: peg.456

One-carbon metabolism by tetrahydropterines
1. 10-Formyltetrahydrofolate amidohydrolase (rxn00691), EC 3.5.1.10
   H2O + 10-Formyltetrahydrofolate → Formate + H+ + Tetrahydrofolate  (cytosol)
   Genes: peg.671
2. 5-Formyltetrahydrofolate cyclo-ligase (ADP-forming) (rxn01653), EC 6.3.3.2
   ATP + 5-Formyltetrahydrofolate → ADP + Phosphate + 5-10-Methenyltetrahydrofolate  (cytosol)
   Genes: peg.638

Isoprenoid Biosynthesis
1. 1-hydroxy-2-methyl-2-(E)-butenyl 4-diphosphate reductase (ipdp) (rxn08756), EC 1.17.1.2
   NADH + H+ + 1-Hydroxy-2-methyl-2-butenyl 4-diphosphate → H2O + NAD + Isopentenyldiphosphate  (cytosol)
   Genes: peg.1359
2. 1-hydroxy-2-methyl-2-(E)-butenyl 4-diphosphate reductase (dmpp) (rxn08352), EC 1.17.1.2
   NADH + H+ + 1-Hydroxy-2-methyl-2-butenyl 4-diphosphate → H2O + NAD + DMAPP  (cytosol)
   Genes: peg.1359

Serine Biosynthesis
1. 3-Phospho-D-glycerate:NAD+ 2-oxidoreductase (rxn01101), EC 1.1.1.95
   NAD + 3-Phosphoglycerate ⇌ NADH + H+ + 3-Phosphonooxypyruvate  (cytosol)
   Genes: (peg.1404) or (peg.636)
2. 3-Phosphoserine:2-oxoglutarate aminotransferase (rxn02914), EC 2.6.1.52
   2-Oxoglutarate + phosphoserine ⇌ L-Glutamate + 3-Phosphonooxypyruvate  (cytosol)
   Genes: peg.2117

N-linked Glycosylation in Bacteria
1. UDPglucose 4-epimerase (rxn00214), EC 5.1.3.2
   UDP-glucose ⇌ UDP-galactose  (cytosol)
   Genes: peg.452

Urea decomposition
1. Urea:carbon-dioxide ligase (ADP-forming) (rxn00560), EC 6.3.4.6
   ATP + Urea + H2CO3 → ADP + Phosphate + H+ + Allophanate  (cytosol)
   Genes: peg.1030
2. Urea amidohydrolase (rxn00101), EC 3.5.1.5
   H2O + 2 H+ + Urea → CO2 + 2 NH3  (cytosol)
   Genes: peg.1149 and peg.1148 and peg.1152 and peg.1153 and peg.1154

Mannose Metabolism
1. D-Mannose 6-phosphate 1,6-phosphomutase (rxn01329), EC 5.4.2.8
   D-mannose-6-phosphate ⇌ D-Mannose1-phosphate  (cytosol)
   Genes: peg.837
2. GDP:D-mannose-1-phosphate guanylyltransferase (rxn00640), EC 2.7.7.22
   GDP + D-Mannose1-phosphate ⇌ Phosphate + H+ + GDP-mannose  (cytosol)
   Genes: peg.2634

Protein Acetylation and Deacetylation in Bacteria
1. Acetate:CoA ligase (AMP-forming) (rxn00175), EC 6.2.1.1
   ATP + CoA + Acetate + H+ ⇌ PPi + AMP + Acetyl-CoA  (cytosol)
   Genes: peg.668

Fermentations: Mixed acid
1. Orthophosphate:oxaloacetate carboxyl-lyase (phosphorylating) (rxn00251), EC 4.1.1.31
   Phosphate + Oxaloacetate + 2 H+ ⇌ H2O + CO2 + Phosphoenolpyruvate  (cytosol)
   Genes: peg.3243
2. Ethanol:NAD+ oxidoreductase (rxn00543), EC 1.1.1.1
   NAD + Ethanol ⇌ NADH + H+ + Acetaldehyde  (cytosol)
   Genes: peg.3437

Biphenyl Degradation
1. 2-oxopent-4-enoate hydratase (rxn01893), EC 4.2.1.80
   H2O + Oxopent-4-enoate → 4-Hydroxy-2-oxovalerate  (cytosol)
   Genes: peg.2483
2. 4-hydroxy-2-oxopentanoate pyruvate-lyase (rxn00540), EC 4.1.3.39
   Pyruvate + Acetaldehyde ⇌ 4-Hydroxy-2-oxovalerate  (cytosol)
   Genes: peg.1335

Maltose and Maltodextrin Utilization
1. alpha-D-Glucoside glucohydrolase (rxn00022), EC 3.2.1.20
   H2O + Maltose ⇌ 2 D-Glucose  (cytosol)
   Genes: (peg.1472) or (peg.2473)

Di-Inositol-Phosphate biosynthesis
1. myo-Inositol 1-phosphate phosphahydrolase (rxn00881), EC 3.1.3.25
   H2O + Inositol 1-phosphate → Phosphate + H+ + L-Inositol  (cytosol)
   Genes: (peg.292) or (peg.308)

Protection from Reactive Oxygen Species
1. Superoxide:superoxide oxidoreductase (rxn00206), EC 1.15.1.1
   2 O2- → O2 + H2O2  (cytosol)
   Genes: peg.1573
2. hydrogen-peroxide:hydrogen-peroxide oxidoreductase (rxn00006), EC 1.11.1.21, 1.11.1.6
   2 H2O2 → 2 H2O + O2  (cytosol)
   Genes: (peg.1129) or (peg.3034)

Phenylalanine and Tyrosine Branches from Chorismate
1. Prephenate:NADP+ oxidoreductase(decarboxylating) (rxn01269), EC 1.3.1.13
   NADP + Prephenate → NADPH + CO2 + p-hydroxyphenylpyruvate  (cytosol)
   Genes: peg.1565
2. Prephenate:NAD+ oxidoreductase(decarboxylating) (rxn01268), EC 1.3.1.43
   NAD + Prephenate → NADH + CO2 + p-hydroxyphenylpyruvate  (cytosol)
   Genes: peg.1565

Phenylalanine synthesis
1. Prephenate hydro-lyase (decarboxylating) (rxn01000), EC 4.2.1.91
   H+ + Prephenate → H2O + CO2 + Phenylpyruvate  (cytosol)
   Genes: peg.1645

Choline and Betaine Uptake and Betaine Biosynthesis
1. p-cumic alcohol:NAD+ oxidoreductase (rxn01867), EC 1.2.1.8
   H2O + NAD + Betaine aldehyde ⇌ NADH + 2 H+ + BET  (cytosol)
   Genes: peg.3345
2. p-Cumic alcohol:NADP+ oxidoreductase (rxn01868), EC 1.2.1.8
   H2O + NADP + Betaine aldehyde ⇌ NADPH + 2 H+ + BET  (cytosol)
   Genes: peg.3345

D-gluconate and ketogluconates metabolism
1. ATP:D-Gluconate 6-phosphotransferase (rxn01275), EC 2.7.1.12
   ATP + GLCN ⇌ ADP + 6-Phospho-D-gluconate  (cytosol)
   Genes: peg.3406

Glutathione synthesis
1. L-Glutamate:L-cysteine gamma-ligase (ADP-forming) (rxn00646), EC 6.3.2.2
   ATP + L-Glutamate + L-Cysteine → ADP + Phosphate + H+ + gamma-Glutamylcysteine  (cytosol)
   Genes: (peg.1554) or (peg.3146)
2. gamma-L-Glutamyl-L-cysteine:glycine ligase (ADP-forming) (rxn00351), EC 6.3.2.3
   ATP + Glycine + gamma-Glutamylcysteine → ADP + Phosphate + GSH + H+  (cytosol)
   Genes: peg.2832

Glycerolipid and Glycerophospholipid Metabolism in Bacteria
1. Glycerol:NAD+ oxidoreductase (rxn00763), EC 1.1.1.2
   NAD + Glycerol ⇌ NADH + H+ + D-Glyceraldehyde  (cytosol)
   Genes: peg.3437
2. D-Glyceraldehyde:NAD+ oxidoreductase (rxn01286), EC 1.2.1.3
   H2O + NAD + D-Glyceraldehyde ⇌ NADH + 2 H+ + Glycerate  (cytosol)
   Genes: (peg.3047) or (peg.3293)

Chitin and N-acetylglucosamine utilization
1. N-Acetyl-D-glucosamine-6-phosphate amidohydrolase (rxn01484), EC 3.5.1.25
   H2O + N-Acetyl-D-glucosamine 6-phosphate ⇌ Acetate + D-Glucosamine phosphate  (cytosol)
   Genes: peg.2989

Calvin-Benson cycle
1. Sedoheptulose 1,7-bisphosphate D-glyceraldehyde-3-phosphate-lyase (rxn01334), EC 4.1.2.13
   Sedoheptulose 1,7-bisphosphate ⇌ Glycerone-phosphate + D-Erythrose4-phosphate  (cytosol)
   Genes: (peg.1135) or (peg.1660) or (peg.3473) or (peg.568)

Siderophore enterobactin biosynthesis and ferric enterbactin transport
1. Isochorismate pyruvate-hydrolase (rxn02177), EC 3.3.2.1
   H2O + Isochorismate → Pyruvate + 2,3-Dihydroxy-2,3-dihydrobenzoate  (cytosol)
   Genes: peg.3189

Serine-glyoxylate cycle
1. 5,10-Methenyltetrahydrofolate 5-hydrolase(decyclizing) (rxn01211), EC 6.3.4.3
   H2O + 5-10-Methenyltetrahydrofolate ⇌ H+ + 10-Formyltetrahydrofolate  (cytosol)
   Genes: peg.1248

Glyoxylate bypass
1. 4-Hydroxy-2-oxoglutarate glyoxylate-lyase (rxn00328), EC 4.1.3.16
   4-Hydroxy-2-oxoglutarate ⇌ Pyruvate + Glyoxalate  (cytosol)
   Genes: (peg.1136) or (peg.1674)
2. L-Malate glyoxylate-lyase (CoA-acetylating) (rxn00330), EC 4.1.3.2
   H2O + Acetyl-CoA + Glyoxalate → CoA + H+ + L-Malate  (cytosol)
   Genes: peg.3101

Menaquinone and Phylloquinone Biosynthesis
1. rxn04674, EC 2.1.1.-
   S-Adenosyl-L-methionine + Demethylphylloquinone → S-Adenosyl-homocysteine + H+ + Vitamin K1  (cytosol)
   Genes: peg.2667

Lipid A-Ara4N pathway ( Polymyxin resistance )
1. UDPglucose:NAD+ oxidoreductase (rxn00211), EC 1.1.1.22
   H2O + 2 NAD + UDP-glucose ⇌ 2 NADH + 3 H+ + UDPglucuronate  (cytosol)
   Genes: peg.427

tRNA processing
1. Uracil hydro-lyase (adding D-ribose 5-phosphate) (rxn00776), EC 4.2.1.70
   Uracil + ribose-5-phosphate ⇌ H2O + Pseudouridine 5'-phosphate  (cytosol)
   Genes: (peg.1259 and peg.1999) or (peg.1374 and peg.1449 and peg.1793 and peg.2881 and peg.450)

Glu-tRNA(Gln) transamidation
1. L-Glutamate:tRNA(Glu) ligase (AMP-forming) (rxn06937), EC 6.1.1.24
   ATP + L-Glutamate + H+ + tRNA-Glu → PPi + AMP + L-Glutamyl-tRNA-Glu  (cytosol)
   Genes: peg.606

Ribitol, Xylitol, Arabitol, Mannitol and Sorbitol utilization
1. D-Mannitol:NAD+ 2-oxidoreductase (rxn00629), EC 1.1.1.11
   NAD + D-Mannitol ⇌ NADH + H+ + D-Fructose  (cytosol)
   Genes: peg.3037

D-galactarate, D-glucarate and D-glycerate catabolism
1. (R)-Glycerate:NAD+ oxidoreductase (rxn01280), EC 1.1.1.60
   NAD + Glycerate ⇌ NADH + H+ + Tartronate semialdehyde  (cytosol)
   Genes: peg.1921

Entner-Doudoroff Pathway
1. 6-Phospho-D-glucono-1,5-lactone lactonohydrolase (rxn01476), EC 3.1.1.31
   H2O + 6-phospho-D-glucono-1-5-lactone ⇌ H+ + 6-Phospho-D-gluconate  (cytosol)
   Genes: peg.2100

Terminal cytochrome C oxidases
1. Ferrocytochrome-c:oxygen oxidoreductase (rxn00058), EC 1.9.3.1
   O2 + 4 H+ + 4 Cytochrome c2+ ⇌ 2 H2O + 4 Cytochrome c3+  (cytosol)
   Genes: (peg.1880 and peg.1881 and peg.1882 and peg.1956) or (peg.2525 and peg.2527 and peg.2528)

Methionine Salvage
1. S-Methyl-5-thio-D-ribulose-1-phosphate hydro-lyase (rxn05104), EC 4.2.1.109
   methylthioribulose-1-phosphate → H2O + 2,3-diketo5-methylthio-1-phosphopentane  (cytosol)
   Genes: peg.2636

Protocatechuate branch of beta-ketoadipate pathway
1. Succinyl-CoA:acetyl-CoA C-acyltransferase (rxn00598), EC 2.3.1.16
   Acetyl-CoA + Succinyl-CoA ⇌ CoA + 3-Oxoadipyl-CoA  (cytosol)
   Genes: (peg.1072) or (peg.1730)

Chorismate Synthesis
1. Chorismate pyruvatemutase (rxn01256), EC 5.4.99.5
   Chorismate → Prephenate  (cytosol)
   Genes: peg.1565 and peg.1645

Catechol branch of beta-ketoadipate pathway
1. Succinyl-CoA:3-oxoadipate CoA-transferase (rxn02143), EC 2.8.3.6
   Succinyl-CoA + 3-Oxoadipate ⇌ Succinate + 3-Oxoadipyl-CoA  (cytosol)
   Genes: peg.865 and peg.866

tRNA modification Archaea Henri
1. GTP 7,8-8,9-dihydrolase (rxn00299), EC 3.5.4.16
   H2O + GTP → Formate + H+ + 7,8-Dihydroneopterin 3'-triphosphate  (cytosol)
   Genes: (peg.142) or (peg.523)

D-Galacturonate Utilization
1. ATP:2-dehydro-3-deoxy-D-gluconate 6-phosphotransferase (rxn01123), EC 2.7.1.178, 2.7.1.45
   ATP + 2-keto-3-deoxygluconate ⇌ ADP + 2-Keto-3-deoxy-6-phosphogluconate  (cytosol)
   Genes: peg.1137

Glyoxylate Synthesis
1. Isocitrate glyoxylate-lyase (rxn00336), EC 4.1.3.1
   Isocitrate ⇌ Succinate + Glyoxalate  (cytosol)
   Genes: peg.3102